One subsystem of 1382925.3 (emmamglass/PATHGENN), a genome-scale metabolic model of Helicobacter pylori oki673: 10 reactions and 7 genes.
The model file names no subsystems; reactions are grouped by the subsystem or pathway that their identifiers have in BiGG, VMH, KEGG or MetaCyc, so a group may be only a fragment of its pathway.
Identifiers like hpyg:HPOKI673_04375 are KEGG genes, often of other species, which seem to stand in for this genome's matching genes.

1. ATP:pantothenate 4'-phosphotransferase, EC 2.7.1.33, 2.7.1.34
   Pantetheine + ATP ⇌ Phosphopantetheine + ADP + H+  (cytosol)
   Genes: hpyg:HPOKI673_04375

2. Pantetheine-Phosphate Adenylyltransferase, EC 2.7.7.3
   ATP + Phosphopantetheine → PPi + Dephospho-CoA  (cytosol)
   Genes: hpyg:HPOKI673_07370

3. Dephospho-Coa Kinase, EC 2.7.1.24
   Dephospho-CoA + ATP → ADP + CoA + H+  (cytosol)
   Genes: hpye:HPOKI154_04250

4. ATP:pantothenate 4'-phosphotransferase, EC 2.7.1.33
   PAN + ATP ⇌ 4-phosphopantothenate + ADP + H+  (cytosol)
   Genes: hpyg:HPOKI673_04375

5. (R)-4'-Phosphopantothenate:L-Cysteine Ligase, EC 6.3.2.5
   4-phosphopantothenate + CTP + L-Cysteine → PPi + CMP + 2 H+ + (R)-4'-Phosphopantothenoyl-L-cysteine  (cytosol)
   Genes: hpyg:HPOKI673_04290

6. ATP:pantothenate 4'-phosphotransferase, EC 2.7.1.33
   N-Pantothenoylcysteine + ATP ⇌ (R)-4'-Phosphopantothenoyl-L-cysteine + ADP + H+  (cytosol)
   Genes: hpyg:HPOKI673_04375

7. N-[(R)-4'-Phosphopantothenoyl]-L-cysteine carboxy-lyase, EC 4.1.1.36
   (R)-4'-Phosphopantothenoyl-L-cysteine + H+ → CO2 + Phosphopantetheine  (cytosol)
   Genes: hpyg:HPOKI673_04290

8. CoA:apo-[acyl-carrier-protein] pantetheinephosphotransferase, EC 2.7.8.-, 2.7.8.7
   apo-ACP + CoA ⇌ Adenosine 3-5-bisphosphate + ACP  (cytosol)
   Genes: hpyg:HPOKI673_04095

9. 2,3-Dihydroxy-3-Methylbutanoate:Nadp+ Oxidoreductase (Isomerizing), EC 1.1.1.86
   ALCTT + NADPH + H+ ⇌ 2,3-Dihydroxy-isovalerate + NADP  (cytosol)
   Genes: hpd:KHP_0323

10. 3-CH3-2-OXOBUTANOATE-OH-CH3-XFER-RXN, EC 2.1.2.11
   H2O + 3-Methyl-2-oxobutanoate + 5-10-Methylenetetrahydrofolate ⇌ 2-Dehydropantoate + Tetrahydrofolate  (cytosol)
   Genes: hpyg:HPOKI673_02050

Genes: hpyg:HPOKI673_04375, hpyg:HPOKI673_04095, hpd:KHP_0323, hpyg:HPOKI673_04290, hpyg:HPOKI673_02050, hpye:HPOKI154_04250, hpyg:HPOKI673_07370

Subsystem: Pantothenate and CoA biosynthesis